Path2Models BMID000000140782: Chloroalkane and chloroalkene degradation
Organism: Halomonas elongata (strain ATCC 33173 / DSM 2581 / NBRC 15536 / NCIMB 2198 / 1H9)
7 reactions and 8 genes.
The model assigns no subsystems; reactions are grouped by the KEGG pathway of their KEGG reaction, so a group may be only a fragment of its pathway. Arrows are two-way because the pipeline did not curate directions.

reaction | equation | compartment | EC | gene rule | PMID
Chloroacetic acid halidohydrolase | H(+) + glycolate + Cl(-) <-> chloroacetate + H2O | intracellular | 3.8.1.10, 3.8.1.2, 3.8.1.3, 3.8.1.9 | HELO_RS14595 or MetaCyc_GJEE_2726_MONOMER | -
Chloroacetaldehyde:NAD+ oxidoreductase | 2 H(+) + NADH(2-) + chloroacetate <-> chloroacetaldehyde + H2O + NAD(+) | intracellular | 1.2.1.-, 1.2.1.3 | exaC or amaB | -
trans-3-Chloro-2-propene-1-ol:NAD+ oxidoreductase | H(+) + NADH(2-) + trans-3-Chloroallyl aldehyde <-> 3-chloroprop-2-en-1-ol + NAD(+) | intracellular | 1.1.1.1 | adhP or HELO_RS13555 | -
cis-3-chloro-2-propene-1-ol:NAD+ oxidoreductase | H(+) + NADH(2-) + cis-3-Chloroallyl aldehyde <-> cis-3-chloroprop-2-en-1-ol + NAD(+) | intracellular | 1.1.1.1 | adhP or HELO_RS13555 | -
Formaldehyde:NAD+ oxidoreductase | H2O + formaldehyde + NAD(+) <-> 2 H(+) + NADH(2-) + formate | intracellular | 1.2.1.22, 1.2.1.24, 1.2.1.3, 1.2.1.32, 1.2.1.46, 1.5.1.12 | fdhA or MetaCyc_GJEE_2514_MONOMER | -
R05237 | H2O + trans-3-Chloroallyl aldehyde <-> 2 H(+) + 3-chloroacrylate | intracellular | 1.2.1.3 | exaC or amaB | -
R05238 | H2O + cis-3-Chloroallyl aldehyde <-> 2 H(+) + cis-3-Chloroacrylic acid | intracellular | 1.2.1.3 | exaC or amaB | -

Genes: HELO_RS14595, MetaCyc_GJEE_2726_MONOMER, adhP, HELO_RS13555, exaC, amaB, fdhA, MetaCyc_GJEE_2514_MONOMER